Pathway: Cysteine and methionine metabolism - Neisseria meningitidis 8013 (serogroup C)
KEGG pathway nmt00270
Organism: Neisseria meningitidis 8013 (serogroup C) (Prokaryotes > Bacteria > Betaproteobacteria > Neisseria)
Projected from a reference pathway through KEGG orthologs, so not all of it need apply to this organism.
Class: Metabolism > Amino acid metabolism

Cysteine and methionine are sulfur-containing amino acids. Cysteine is synthesized from serine through different pathways in different organism groups. In bacteria and plants, cysteine is converted from serine (via acetylserine) by transfer of hydrogen sulfide. In animals, methionine-derived homocysteine is used as sulfur source and its condensation product with serine (cystathionine) is converted to cysteine. Cysteine is metabolized to pyruvate in multiple routes. Methionine is an essential amino acid, which animals cannot synthesize. In bacteria and plants, methionine is synthesized from aspartate. S-Adenosylmethionine (SAM), synthesized from methionine and ATP, is a methyl group donor in many important transfer reactions including DNA methylation for regulation of gene expression. SAM may also be used to regenerate methionine in the methionine salvage pathway.

Cysteine biosynthesis, serine => cysteine (module M00021, complete in this genome)
1. L-Serine <=> O-Acetyl-L-serine. L-Serine + Acetyl-CoA <=> O-Acetyl-L-serine + CoA (R00586, EC 2.3.1.30). Catalysed by serine O-acetyltransferase: cysE (NMV_1864).
2. O-Acetyl-L-serine + Hydrogen sulfide => L-Cysteine. O-Acetyl-L-serine + Hydrogen sulfide <=> L-Cysteine + Acetate (R00897, EC 2.5.1.47). Catalysed by cysteine synthase: cysK (NMV_1631).

Methionine biosynthesis, aspartate => homoserine => methionine (module M00017, partly present)
1. L-Aspartate => 4-Phospho-L-aspartate. ATP + L-Aspartate <=> ADP + 4-Phospho-L-aspartate (R00480, EC 2.7.2.4). Catalysed by aspartate kinase: lysC (NMV_0893).
2. 4-Phospho-L-aspartate => L-Aspartate 4-semialdehyde. L-Aspartate 4-semialdehyde + Orthophosphate + NADP+ <=> 4-Phospho-L-aspartate + NADPH + H+ (R02291, EC 1.2.1.11). Catalysed by aspartate-semialdehyde dehydrogenase: asd (NMV_2282).
3. L-Aspartate 4-semialdehyde <=> L-Homoserine. L-Homoserine + NAD+ <=> L-Aspartate 4-semialdehyde + NADH + H+ (R01773, EC 1.1.1.3). Catalysed by homoserine dehydrogenase: hom (NMV_1202). Alternatively: L-Homoserine + NADP+ <=> L-Aspartate 4-semialdehyde + NADPH + H+ (R01775, EC 1.1.1.3). Catalysed by homoserine dehydrogenase: hom.
4. L-Homoserine <=> O-Succinyl-L-homoserine. Succinyl-CoA + L-Homoserine <=> CoA + O-Succinyl-L-homoserine (R01777, EC 2.3.1.46). Catalysed by homoserine O-acetyltransferase/O-succinyltransferase: metX (NMV_1455).
5. O-Succinyl-L-homoserine => L-Cystathionine. O-Succinyl-L-homoserine + L-Cysteine <=> L-Cystathionine + Succinate (R03260, EC 2.5.1.48). Catalysed by cystathionine gamma-synthase: metC (NMV_1594).
6. From the product of step 3: L-Homoserine => O-Phospho-L-homoserine. Reaction R01771. No gene is listed for this step.
7. O-Phospho-L-homoserine => L-Cystathionine. Reaction R13363. No gene is listed for this step.
8. L-Cystathionine => L-Homocysteine. Reaction R01286. No gene is listed for this step.
9. L-Homocysteine => L-Methionine. 5-Methyltetrahydropteroyltri-L-glutamate + L-Homocysteine <=> Tetrahydropteroyltri-L-glutamate + L-Methionine (R04405, EC 2.1.1.14). Catalysed by 5-methyltetrahydropteroyltriglutamate--homocysteine methyltransferase: metE (NMV_1450).

Cysteine biosynthesis, methionine => cysteine (module M00609, partly present)
1. L-Methionine => S-Adenosyl-L-methionine. Orthophosphate + Diphosphate + S-Adenosyl-L-methionine <=> ATP + L-Methionine + H2O (R00177, EC 2.5.1.6). Catalysed by S-adenosylmethionine synthetase: metK (NMV_1960).
2. S-Adenosyl-L-methionine => S-Adenosyl-L-homocysteine. Reaction R10404. No gene is listed for this step.
3. S-Adenosyl-L-homocysteine => S-Ribosyl-L-homocysteine. S-Adenosyl-L-homocysteine + H2O <=> S-Ribosyl-L-homocysteine + Adenine (R00194, EC 3.2.2.9). Catalysed by adenosylhomocysteine nucleosidase: pfs (NMV_1627).
4. S-Ribosyl-L-homocysteine => L-Homocysteine. S-Ribosyl-L-homocysteine <=> (S)-4,5-Dihydroxypentane-2,3-dione + L-Homocysteine (R01291, EC 4.4.1.21). Catalysed by S-ribosylhomocysteine lyase: luxS (NMV_2181).
5. L-Homocysteine => L-Cystathionine. Reaction R10305. No gene is listed for this step.
6. L-Cystathionine <=> L-Cysteine. Reaction R01001. No gene is listed for this step.

Further reactions
  S-Adenosylmethioninamine => 5'-Methylthioadenosine. S-Adenosylmethioninamine + Putrescine <=> 5'-Methylthioadenosine + Spermidine (R01920, EC 2.5.1.16). Catalysed by spermidine synthase: speE (NMV_1532).
  5'-Methylthioadenosine => 5-Methylthio-D-ribose. 5'-Methylthioadenosine + H2O <=> Adenine + 5-Methylthio-D-ribose (R01401, EC 3.2.2.9). Catalysed by adenosylhomocysteine nucleosidase: pfs.
  5'-Methylthioadenosine => S-Methyl-5-thio-D-ribose 1-phosphate. 5'-Methylthioadenosine + Orthophosphate <=> Adenine + S-Methyl-5-thio-D-ribose 1-phosphate (R01402, EC 2.4.2.28). Catalysed by purine-nucleoside/S-methyl-5'-thioadenosine phosphorylase / adenosine deaminase: NMV_1694.
  4-Methylthio-2-oxobutanoic acid => L-Methionine. 4-Methylthio-2-oxobutanoic acid + L-Glutamate <=> L-Methionine + 2-Oxoglutarate (R07396, EC 2.6.1.57). Catalysed by aromatic-amino-acid transaminase: tyrB (NMV_0692).
  S-Adenosyl-L-methionine => S-Adenosyl-L-homocysteine. S-Adenosyl-L-methionine + DNA cytosine <=> S-Adenosyl-L-homocysteine + 5-Methylcytosine in DNA (R04858, EC 2.1.1.37). Catalysed by DNA (cytosine-5)-methyltransferase 1: NMV_0318, NMV_0782, NMV_1577, NMV_2208, NMV_2212.
  L-Homoserine => O-Acetyl-L-homoserine. Acetyl-CoA + L-Homoserine <=> CoA + O-Acetyl-L-homoserine (R01776, EC 2.3.1.31). Catalysed by homoserine O-acetyltransferase/O-succinyltransferase: metX.
  O-Acetyl-L-homoserine => L-Homocysteine. O-Acetyl-L-homoserine + Thiosulfate + Thioredoxin + H+ <=> L-Homocysteine + Sulfite + Thioredoxin disulfide + Acetate (R02026). Catalysed by cystathionine gamma-synthase: metC.
  O-Acetyl-L-homoserine => L-Cystathionine. O-Acetyl-L-homoserine + L-Cysteine <=> L-Cystathionine + Acetate (R03217, EC 2.5.1.48). Catalysed by cystathionine gamma-synthase: metC.
  O-Succinyl-L-homoserine => 2-Oxobutanoate. O-Succinyl-L-homoserine + H2O <=> 2-Oxobutanoate + Succinate + Ammonia (R00999, EC 2.5.1.48). Catalysed by cystathionine gamma-synthase: metC.
  2-Oxobutanoate <=> (S)-2-Aminobutanoate. (S)-2-Aminobutanoate + 2-Oxoglutarate <=> 2-Oxobutanoate + L-Glutamate (R10991, EC 2.6.1.42). Catalysed by branched-chain amino acid aminotransferase: NMV_0373.
  (S)-2-Aminobutanoate => gamma-L-Glutamyl-L-2-aminobutyrate. ATP + L-Glutamate + (S)-2-Aminobutanoate <=> ADP + Orthophosphate + gamma-L-Glutamyl-L-2-aminobutyrate (R10993, EC 6.3.2.2). Catalysed by glutamate---cysteine ligase: NMV_1152.
  O-Succinyl-L-homoserine => L-Homocysteine. O-Succinyl-L-homoserine + Hydrogen sulfide <=> L-Homocysteine + Succinate (R01288, EC 2.5.1.48, 2.5.1.-). Catalysed by cystathionine gamma-synthase: metC; O-succinylhomoserine sulfhydrylase: metZ (NMV_0770).
  3-Sulfino-L-alanine => 3-Sulfinylpyruvate. 3-Sulfino-L-alanine + 2-Oxoglutarate <=> 3-Sulfinylpyruvate + L-Glutamate (R02619, EC 2.6.1.1). Catalysed by aspartate aminotransferase: aspC (NMV_1887).
  L-Cysteine <=> Mercaptopyruvate. L-Cysteine + 2-Oxoglutarate <=> Mercaptopyruvate + Glutamate (R00896, EC 2.6.1.1). Catalysed by aspartate aminotransferase: aspC.
  L-Cysteate <=> 3-Sulfopyruvate. L-Cysteate + 2-Oxoglutarate <=> 3-Sulfopyruvate + L-Glutamate (R02433, EC 2.6.1.1). Catalysed by aspartate aminotransferase: aspC.
  L-Serine => Dehydroalanine. L-Serine <=> Dehydroalanine + H2O (R00590, EC 4.3.1.17). Catalysed by L-serine dehydratase: sda (NMV_0231).
  O-Phospho-L-serine <=> 3-Phosphonooxypyruvate. O-Phospho-L-serine + 2-Oxoglutarate <=> 3-Phosphonooxypyruvate + L-Glutamate (R04173, EC 2.6.1.52). Catalysed by phosphoserine aminotransferase: serC (NMV_0744).
  O-Phospho-L-serine => L-Cysteine. O-Phospho-L-serine + Hydrogen sulfide <=> L-Cysteine + Orthophosphate (R07274, EC 2.5.1.47). Catalysed by cysteine synthase: cysK.
  L-Methionine S-oxide => L-Methionine. L-Methionine + Thioredoxin disulfide + H2O <=> L-Methionine S-oxide + Thioredoxin (R02025, EC 1.8.4.14). Catalysed by L-methionine (R)-S-oxide reductase: NMV_2074.

Compounds on the reference map, across all species
S-Adenosyl-L-methionine; S-Adenosyl-L-homocysteine; Pyruvate; L-Alanine; L-Aspartate; Glutathione; Sulfate; L-Serine; L-Methionine; Sulfite; L-Cysteine; 2-Oxobutanoate; L-Homocysteine; 5'-Methylthioadenosine; 3-Phospho-D-glycerate; L-Homoserine; Hydrogen sulfide; Methanethiol; L-Aspartate 4-semialdehyde; L-Cystine; L-Cysteate; 3-Sulfino-L-alanine; D-Cysteine; Mercaptopyruvate; O-Acetyl-L-serine; O-Phospho-L-serine; O-Acetyl-L-homoserine; O-Phospho-L-homoserine; O-Succinyl-L-homoserine; S-Adenosylmethioninamine; 4-Methylthio-2-oxobutanoic acid; 1-Aminocyclopropane-1-carboxylate; L-Homocystine; Thiocysteine; Dehydroalanine; L-Cystathionine; (S)-2-Aminobutanoate; L-Methionine S-oxide; 4-Phospho-L-aspartate; 5-Methylthio-D-ribose; N-Formylmethionine; 3-Phosphonooxypyruvate; S-Inosyl-L-homocysteine; S-Ribosyl-L-homocysteine; S-Methyl-5-thio-D-ribose 1-phosphate; S-Methyl-5-thio-D-ribulose 1-phosphate; Nicotianamine; Aminoacyl-L-methionine; S-Glutathionyl-L-cysteine; 3-Sulfinylpyruvate; 3-Sulfopyruvate; 3-Mercaptolactate; S-Sulfo-L-cysteine; Ethylene; 3-(Methylthio)propanoate; Sulfur dioxide; 1-Deoxy-D-xylulose 5-phosphate; HSO3-; (S)-3-Sulfolactate; (2R)-3-Sulfolactate; 1,2-Dihydroxy-5-(methylthio)pent-1-en-3-one; 2,3-Diketo-5-methylthiopentyl-1-phosphate; 2-Hydroxy-3-keto-5-methylthiopentenyl-1-phosphate; N-Acyl-L-homoserine lactone; 5'-S-Methyl-5'-thioinosine; gamma-L-Glutamyl-L-2-aminobutyrate; Ophthalmate; S-Methyl-1-thio-D-xylulose 5-phosphate

Modules complete in this genome
  Cysteine biosynthesis, serine => cysteine (M00021)

Related pathways
  Glycolysis / Gluconeogenesis; Alanine, aspartate and glutamate metabolism; Glycine, serine and threonine metabolism; Valine, leucine and isoleucine biosynthesis; Taurine and hypotaurine metabolism; Glutathione metabolism; Pyruvate metabolism; Propanoate metabolism; Pantothenate and CoA biosynthesis; Terpenoid backbone biosynthesis; Sulfur metabolism
